One subsystem of lista-GEM (LabFisUFV/lista-GEM), a genome-scale metabolic model of an organism or community that the file does not name: 9 reactions and 15 genes.
The model file names no subsystems; reactions are grouped by the subsystem or pathway that their identifiers have in BiGG, VMH, KEGG or MetaCyc, so a group may be only a fragment of its pathway.

1. ATP synthase, EC 3.6.3.14
   ADP [mitochondrion] + 3 H+ [cytoplasm] + phosphate [mitochondrion] -> ATP [mitochondrion] + 2 H+ [mitochondrion] + H2O [mitochondrion]
   Note: Modeling reaction required for intercellular transport, gene unknown

2. ATPase, cytosolic, EC 3.6.1.5, 3.6.3.6
   ATP [cytoplasm] + H2O [cytoplasm] -> ADP [cytoplasm] + H+ [extracellular] + phosphate [cytoplasm]
   Genes: ODQ71294.1
   Note: Included by getModelFromHomology

3. Heme O synthase, EC 2.5.1.-
   farnesyl diphosphate + ferroheme b + H2O -> diphosphate + heme o  (mitochondrion)
   Genes: ODQ72219.1
   Note: Included by getModelFromHomology

4. inorganic diphosphatase, EC 3.6.1.1
   diphosphate + H2O -> H+ + 2 phosphate  (cytoplasm)
   Genes: ODQ71884.1
   Note: Included by getModelFromHomology

5. inorganic diphosphatase, EC 3.6.1.1
   diphosphate + H2O -> H+ + 2 phosphate  (mitochondrion)
   Genes: ODQ71884.1
   Note: Included by getModelFromHomology

6. V-ATPase, Golgi, EC 3.1.-.-, 3.6.3.14
   ATP [cytoplasm] + H+ [cytoplasm] + H2O [cytoplasm] -> ADP [cytoplasm] + 2 H+ [Golgi] + phosphate [cytoplasm]
   Note: Modeling reaction required for intercellular transport, gene unknown

7. V-ATPase, vacuole, EC 3.1.-.-, 3.6.3.14
   ATP [cytoplasm] + H+ [cytoplasm] + H2O [cytoplasm] -> ADP [cytoplasm] + 2 H+ [vacuole] + phosphate [cytoplasm]
   Note: Modeling reaction required for intercellular transport, gene unknown

8. ferrocytochrome-c:oxygen oxidoreductase, EC 1.9.3.1
   ferrocytochrome c [mitochondrion] + 1.266 H+ [mitochondrion] + 0.25 oxygen [mitochondrion] -> ferricytochrome c [mitochondrion] + 0.633 H+ [cytoplasm] + 0.5 H2O [mitochondrion]
   Genes: COX1 and COX2 and COX3 and ODQ74759.1 and ODQ70822.1 and ODQ70686.1 and ODQ76524.1 and ODQ72066.1 and ODQ72502.1 and ODQ72181.1 and ODQ75139.1 and ODQ72116.1
   Note: Identified from homology, manual curation

9. ubiquinol:ferricytochrome c reductase, EC 1.10.2.2
   2 ferricytochrome c [mitochondrion] + 1.266 H+ [mitochondrion] + ubiquinol-6 [mitochondrion] -> 2 ferrocytochrome c [mitochondrion] + 2.532 H+ [cytoplasm] + ubiquinone-6 [mitochondrion]
   Note: Modeling reaction required for intercellular transport, gene unknown

Subsystem: Oxidative phosphorylation